One subsystem of AGORA2 Streptococcus pneumoniae GA19923, a genome-scale metabolic model of Streptococcus pneumoniae GA19923, version 2.01: 3 reactions and 2 genes.

1. 6, 7-Dihydropteridine Reductase, EC 1.5.1.34
   6,7-dihydrobiopterin + proton + Nicotinamide adenine dinucleotide - reduced -> Nicotinamide adenine dinucleotide + 5,6,7,8-tetrahydrobiopterin  (cytosol)
   Genes: CN68_RS06290

2. GTP Cyclohydrolase I, EC 3.5.4.16
   GTP + Water -> 7,8-dihydroneopterin 3-triphosphate(4-) + Formate + proton  (cytosol)
   Genes: 760801.3.304_1.peg

3. NADPH:6, 7-Dihydropteridine Oxidoreductase Ec:1.5.1.34
   6,7-dihydrobiopterin + proton + Nicotinamide adenine dinucleotide phosphate - reduced -> Nicotinamide adenine dinucleotide phosphate + 5,6,7,8-tetrahydrobiopterin  (cytosol)
   Genes: CN68_RS06290

Subsystem: Tetrahydrobiopterin metabolism